One subsystem of KBase model GCF_001941825.1, a genome-scale metabolic model of Massilia putida: 20 reactions and 48 genes.
The model file names no subsystems; reactions are grouped by the subsystem or pathway that their identifiers have in BiGG, VMH, KEGG or MetaCyc, so a group may be only a fragment of its pathway.

reaction | equation | compartment | EC | gene rule | PMID
biotin-carboxyl-carrier-protein:carbon-dioxide ligase (ADP-forming) | ATP + H2CO3 + Holo-[carboxylase] ⇌ ADP + Phosphate + H+ + Carboxybiotin-carboxyl-carrier protein | cytosol | 6.3.4.14 | BVG12_RS16165 and BVG12_RS16170 | -
[Acyl-carrier-protein] acetyltransferase | CoA + H+ + hexadecanoyl-acp ⇌ Palmitoyl-CoA + ACP | cytosol | - | BVG12_RS05515 and BVG12_RS10185 | -
Malonyl-CoA:[acyl-carrier-protein] S-malonyltransferase | H+ + Malonyl-CoA + ACP ⇌ CoA + Malonyl-acyl-carrierprotein- | cytosol | 2.3.1.39, 2.3.1.85, 2.3.1.86 | BVG12_RS05515 and BVG12_RS10185 | -
butyryl-[acyl-carrier protein]:malonyl-[acyl-carrier-protein] C-acyltransferase (decarboxylating) | Butyryl-ACP + Malonyl-acyl-carrierprotein- → CO2 + 3-Oxohexanoyl-[acp] + ACP | cytosol | 2.3.1.179, 2.3.1.180, 2.3.1.41 | BVG12_RS10170 and BVG12_RS10190 and BVG12_RS07400 and BVG12_RS20560 | -
(3R)-3-Hydroxyhexanoyl-[acyl-carrier-protein]:NADP+ oxidoreductase | NADP + D-3-Hydroxyhexanoyl-[acp] ⇌ NADPH + 3-Oxohexanoyl-[acp] | cytosol | 1.1.1.100, 2.3.1.85, 2.3.1.86 | BVG12_RS03885 and BVG12_RS26965 and BVG12_RS01960 and BVG12_RS10180 and BVG12_RS01710 and BVG12_RS04190 and BVG12_RS00770 and BVG12_RS00985 and BVG12_RS01575 and BVG12_RS01125 and BVG12_RS01675 and BVG12_RS01595 and BVG12_RS09635 and BVG12_RS31355 and BVG12_RS14465 and BVG12_RS20845 and BVG12_RS02155 and BVG12_RS03585 and BVG12_RS31915 and BVG12_RS00745 and BVG12_RS00725 and BVG12_RS27235 and BVG12_RS06015 and BVG12_RS31110 and BVG12_RS01095 and BVG12_RS00740 and BVG12_RS01440 and BVG12_RS07040 | -
acetyl-CoA:[acyl-carrier-protein] S-acetyltransferase | Acetyl-CoA + ACP ⇌ CoA + Acetyl-ACP | cytosol | 2.3.1.179, 2.3.1.180, 2.3.1.38 | BVG12_RS10170 and BVG12_RS10190 and BVG12_RS07400 and BVG12_RS20560 | -
Acyl-[acyl-carrier-protein]:malonyl-[acyl-carrier-protein] C-acyltransferase (decarboxylating) | Malonyl-acyl-carrierprotein- + Acetyl-ACP → CO2 + Acetoacetyl-ACP + ACP | cytosol | 2.3.1.179, 2.3.1.180, 2.3.1.41 | BVG12_RS10170 and BVG12_RS10190 and BVG12_RS07400 and BVG12_RS20560 | -
(3R)-3-Hydroxybutanoyl-[acyl-carrier protein]:NADP+ oxidoreductase | NADP + (R)-3-Hydroxybutanoyl-[acyl-carrier protein] ⇌ NADPH + Acetoacetyl-ACP | cytosol | 1.1.1.100, 2.3.1.85, 2.3.1.86 | BVG12_RS03885 and BVG12_RS26965 and BVG12_RS01960 and BVG12_RS01710 and BVG12_RS10180 and BVG12_RS04190 and BVG12_RS00770 and BVG12_RS00985 and BVG12_RS01575 and BVG12_RS01125 and BVG12_RS01675 and BVG12_RS01595 and BVG12_RS09635 and BVG12_RS31355 and BVG12_RS14465 and BVG12_RS02155 and BVG12_RS20845 and BVG12_RS03585 and BVG12_RS31915 and BVG12_RS00745 and BVG12_RS00725 and BVG12_RS27235 and BVG12_RS06015 and BVG12_RS31110 and BVG12_RS01095 and BVG12_RS00740 and BVG12_RS01440 and BVG12_RS07040 | -
hexanoyl-[acyl-carrier protein]:malonyl-[acyl-carrier-protein] C-acyltransferase (decarboxylating) | H+ + Hexanoyl-ACP + Malonyl-acyl-carrierprotein- → CO2 + 3-oxooctanoyl-acp + ACP | cytosol | 2.3.1.179, 2.3.1.180, 2.3.1.41 | BVG12_RS10170 and BVG12_RS10190 and BVG12_RS07400 and BVG12_RS20560 | -
(3R)-3-Hydroxyoctanoyl-[acyl-carrier-protein]:NADP+ oxidoreductase | NADP + (R)-3-Hydroxyoctanoyl-[acyl-carrier protein] ⇌ NADPH + H+ + 3-oxooctanoyl-acp | cytosol | 1.1.1.100, 2.3.1.85, 2.3.1.86 | BVG12_RS03885 and BVG12_RS26965 and BVG12_RS01960 and BVG12_RS10180 and BVG12_RS01710 and BVG12_RS04190 and BVG12_RS00985 and BVG12_RS00770 and BVG12_RS01575 and BVG12_RS01125 and BVG12_RS01675 and BVG12_RS01595 and BVG12_RS09635 and BVG12_RS31355 and BVG12_RS14465 and BVG12_RS02155 and BVG12_RS20845 and BVG12_RS03585 and BVG12_RS31915 and BVG12_RS00745 and BVG12_RS00725 and BVG12_RS27235 and BVG12_RS06015 and BVG12_RS31110 and BVG12_RS01095 and BVG12_RS00740 and BVG12_RS01440 and BVG12_RS07040 | -
Decanoyl-[acyl-carrier protein]:malonyl-[acyl-carrier-protein] C-acyltransferase (decarboxylating) | Decanoyl-ACP + Malonyl-acyl-carrierprotein- → CO2 + 3-oxododecanoyl-acp + ACP | cytosol | 2.3.1.179, 2.3.1.180, 2.3.1.41 | BVG12_RS10170 and BVG12_RS10190 and BVG12_RS07400 and BVG12_RS20560 | -
(3R)-3-Hydroxydodecanoyl-[acyl-carrier-protein]:NADP+ oxidoreductase | NADP + D-3-Hydroxydodecanoyl-[acp] ⇌ NADPH + 3-oxododecanoyl-acp | cytosol | 1.1.1.100, 2.3.1.85, 2.3.1.86 | BVG12_RS03885 and BVG12_RS26965 and BVG12_RS01960 and BVG12_RS10180 and BVG12_RS01710 and BVG12_RS04190 and BVG12_RS00770 and BVG12_RS00985 and BVG12_RS01575 and BVG12_RS01125 and BVG12_RS01675 and BVG12_RS01595 and BVG12_RS09635 and BVG12_RS31355 and BVG12_RS14465 and BVG12_RS20845 and BVG12_RS02155 and BVG12_RS03585 and BVG12_RS31915 and BVG12_RS00745 and BVG12_RS00725 and BVG12_RS27235 and BVG12_RS06015 and BVG12_RS31110 and BVG12_RS01095 and BVG12_RS00740 and BVG12_RS01440 and BVG12_RS07040 | -
dodecanoyl-[acyl-carrier-protein]:malonyl-[acyl-carrier-protein] C-acyltransferase (decarboxylating) | Dodecanoyl-ACP + Malonyl-acyl-carrierprotein- → CO2 + 3-oxotetradecanoyl-acp + ACP | cytosol | 2.3.1.179, 2.3.1.180, 2.3.1.41 | BVG12_RS10170 and BVG12_RS10190 and BVG12_RS07400 and BVG12_RS20560 | -
(3R)-3-Hydroxytetradecanoyl-[acyl-carrier-protein]:NADP+ oxidoreductase | NADP + HMA ⇌ NADPH + 3-oxotetradecanoyl-acp | cytosol | 1.1.1.100, 2.3.1.85, 2.3.1.86 | BVG12_RS03885 and BVG12_RS26965 and BVG12_RS01960 and BVG12_RS10180 and BVG12_RS01710 and BVG12_RS04190 and BVG12_RS00770 and BVG12_RS00985 and BVG12_RS01575 and BVG12_RS01125 and BVG12_RS01675 and BVG12_RS01595 and BVG12_RS09635 and BVG12_RS31355 and BVG12_RS14465 and BVG12_RS20845 and BVG12_RS02155 and BVG12_RS03585 and BVG12_RS31915 and BVG12_RS00745 and BVG12_RS00725 and BVG12_RS27235 and BVG12_RS06015 and BVG12_RS31110 and BVG12_RS01095 and BVG12_RS00740 and BVG12_RS01440 and BVG12_RS07040 | -
Tetradecanoyl-[acyl-carrier protein]:malonyl-[acyl-carrier-protein] C-acyltransferase (decarboxylating) | Myristoyl-ACP + Malonyl-acyl-carrierprotein- → CO2 + 3-oxohexadecanoyl-acp + ACP | cytosol | 2.3.1.179, 2.3.1.180, 2.3.1.41 | BVG12_RS10170 and BVG12_RS10190 and BVG12_RS07400 and BVG12_RS20560 | -
(3R)-3-Hydroxypalmitoyl-[acyl-carrier-protein]:NADP+ oxidoreductase | NADP + R-3-hydroxypalmitoyl-acyl-carrierprotein- ⇌ NADPH + 3-oxohexadecanoyl-acp | cytosol | 1.1.1.100, 2.3.1.85, 2.3.1.86 | BVG12_RS26965 and BVG12_RS03885 and BVG12_RS01960 and BVG12_RS10180 and BVG12_RS01710 and BVG12_RS04190 and BVG12_RS00985 and BVG12_RS00770 and BVG12_RS01575 and BVG12_RS01125 and BVG12_RS01675 and BVG12_RS01595 and BVG12_RS09635 and BVG12_RS31355 and BVG12_RS02155 and BVG12_RS20845 and BVG12_RS14465 and BVG12_RS03585 and BVG12_RS31915 and BVG12_RS00745 and BVG12_RS00725 and BVG12_RS27235 and BVG12_RS31110 and BVG12_RS06015 and BVG12_RS01095 and BVG12_RS00740 and BVG12_RS01440 and BVG12_RS07040 | -
Octanoyl-[acyl-carrier protein]:malonyl-[acyl-carrier-protein] C-acyltransferase (decarboxylating) | Octanoyl-ACP + Malonyl-acyl-carrierprotein- → CO2 + 3-oxodecanoyl-acp + ACP | cytosol | 2.3.1.179, 2.3.1.180, 2.3.1.41 | BVG12_RS10170 and BVG12_RS10190 and BVG12_RS07400 and BVG12_RS20560 | -
(3R)-3-Hydroxydecanoyl-[acyl-carrier-protein]:NADP+ oxidoreductase | NADP + (R)-3-Hydroxydecanoyl-[acyl-carrier protein] ⇌ NADPH + H+ + 3-oxodecanoyl-acp | cytosol | 1.1.1.100, 2.3.1.85, 2.3.1.86 | BVG12_RS03885 and BVG12_RS26965 and BVG12_RS01960 and BVG12_RS10180 and BVG12_RS01710 and BVG12_RS04190 and BVG12_RS00985 and BVG12_RS00770 and BVG12_RS01575 and BVG12_RS01125 and BVG12_RS01675 and BVG12_RS01595 and BVG12_RS09635 and BVG12_RS31355 and BVG12_RS14465 and BVG12_RS02155 and BVG12_RS20845 and BVG12_RS03585 and BVG12_RS31915 and BVG12_RS00745 and BVG12_RS00725 and BVG12_RS27235 and BVG12_RS06015 and BVG12_RS31110 and BVG12_RS01095 and BVG12_RS00740 and BVG12_RS01440 and BVG12_RS07040 | -
fatty-acid--CoA ligase (hexadecenoate), peroxisomal | ATP + CoA + hexadecenoate → PPi + AMP + Hexadecenoyl-CoA | cytosol | - | BVG12_RS15370 and BVG12_RS00680 and BVG12_RS20740 and BVG12_RS31805 and BVG12_RS00570 and BVG12_RS18125 and BVG12_RS00750 and BVG12_RS01420 and BVG12_RS00920 and BVG12_RS31010 and BVG12_RS18130 and BVG12_RS01565 | -
Palmitate:CoA ligase (AMP-forming) | ATP + CoA + Palmitate → PPi + AMP + H+ + Palmitoyl-CoA | cytosol | 6.2.1.3 | BVG12_RS15370 and BVG12_RS00680 and BVG12_RS20740 and BVG12_RS31805 and BVG12_RS00570 and BVG12_RS18125 and BVG12_RS01565 and BVG12_RS01420 and BVG12_RS00920 and BVG12_RS31010 and BVG12_RS18130 and BVG12_RS00750 | -

Subsystem: Fatty acid biosynthesis